Arachidonic acid metabolism in Mus musculus
Subsystem of Mus musculus (BaloniLab/iMiceBrain), a genome-scale metabolic model of Mus musculus. It holds 14 reactions and 50 genes.

1. Unspecific Monooxygenase (HMR_0942)
   Oxygen + H+ + NADPH + Arachidonate -> H2O + NADP+ + 5,6-Epoxy-8,11,14-eicosatrienoic Acid  (cytoplasm)
   Genes: Cyp2d22 or Cyp3a41b or Cyp3a11 or Cyp3a41a or Cyp3a44 or Cyp3a16 or Cyp2c55 or Cyp2e1 or Cyp2j6 or Cyp19a1 or Cyp1b1 or Cyp2c66 or Cyp2c65 or Cyp2c38 or Cyp2c29 or Cyp2c39 or Cyp1a1 or Cyp1a2 or Cyp4b1 or Cyp2u1 or Cyp3a25 or Cyp3a13 or Cyp3a59 or Cyp3a57 or Cyp2s1 or Cyp4f40 or Cyp4f14 or Cyp4x1 or Cyp4f15 or Cyp2b10 or Cyp2f2 or Cyp2a4 or Cyp2a5

2. Unspecific Monooxygenase (HMR_0946)
   Oxygen + H+ + NADPH + Arachidonate -> H2O + NADP+ + 8,9-Epoxyeicosatrienoic Acid  (cytoplasm)
   Genes: Cyp2d22 or Cyp3a41b or Cyp3a11 or Cyp3a41a or Cyp3a44 or Cyp3a16 or Cyp2c55 or Cyp2e1 or Cyp2j6 or Cyp19a1 or Cyp1b1 or Cyp2c66 or Cyp2c65 or Cyp2c38 or Cyp2c29 or Cyp2c39 or Cyp1a1 or Cyp1a2 or Cyp4b1 or Cyp2u1 or Cyp3a25 or Cyp3a13 or Cyp3a59 or Cyp3a57 or Cyp2s1 or Cyp4f40 or Cyp4f14 or Cyp4x1 or Cyp4f15 or Cyp2b10 or Cyp2f2 or Cyp2a4 or Cyp2a5

3. HMR 0950 (HMR_0950)
   Oxygen + H+ + NADPH + Arachidonate -> H2O + NADP+ + 11,12-Epoxyeicosatrienoic Acid  (cytoplasm)
   Genes: Cyp2d22 or Cyp3a41b or Cyp3a11 or Cyp3a41a or Cyp3a44 or Cyp3a16 or Cyp2c55 or Cyp2e1 or Cyp2j6 or Cyp19a1 or Cyp1b1 or Cyp2c66 or Cyp2c65 or Cyp2c38 or Cyp2c29 or Cyp2c39 or Cyp1a1 or Cyp1a2 or Cyp4b1 or Cyp2u1 or Cyp3a25 or Cyp3a13 or Cyp3a59 or Cyp3a57 or Cyp2s1 or Cyp4f40 or Cyp4f14 or Cyp4x1 or Cyp4f15 or Cyp2b10 or Cyp2f2 or Cyp2a4 or Cyp2a5

4. HMR 0954 (HMR_0954)
   Oxygen + H+ + NADPH + Arachidonate -> H2O + NADP+ + 14,15-Epoxy-5,8,11-Eicosatrienoic Acid  (cytoplasm)
   Genes: Cyp2d22 or Cyp3a41b or Cyp3a11 or Cyp3a41a or Cyp3a44 or Cyp3a16 or Cyp2c55 or Cyp2e1 or Cyp2j6 or Cyp19a1 or Cyp1b1 or Cyp2c66 or Cyp2c65 or Cyp2c38 or Cyp2c29 or Cyp2c39 or Cyp1a1 or Cyp1a2 or Cyp4b1 or Cyp2u1 or Cyp3a25 or Cyp3a13 or Cyp3a59 or Cyp3a57 or Cyp2s1 or Cyp4f40 or Cyp4f14 or Cyp4x1 or Cyp4f15 or Cyp2b10 or Cyp2f2 or Cyp2a4 or Cyp2a5

5. Glutathione Peroxidase (HMR_0960)
   5(S)-Hydroperoxyeicosatetraenoic Acid + 2 Reduced Glutathione -> H2O + Glutathione Disulfide (Oxidized Glutathione) + 5-Hydroxyeicosatetraenoate  (cytoplasm)
   Genes: Gpx7 or Prdx6 or Gpx8 or Gpx4 or Gpx2 or Gpx6 or Gpx3 or Gpx5 or Gpx1

6. Arachidonate 5-Lipoxygenase (RE3475C)
   Oxygen + 2 5-Hydroxyeicosatetraenoate -> 2 5,15-Dihydroxyeicosatetraenoic Acid  (cytoplasm)

7. Carbonyl Reductase (NADPH) (RE3476C)
   NADP+ + 5-Hydroxyeicosatetraenoate <-> H+ + NADPH + 5-Oxo-(6E,8Z,11Z,14Z)-Eicosatetraenoic Acid  (cytoplasm)
   Genes: Cbr3 or Cbr1

8. Carbonyl Reductase (NADPH) (HMR_0980)
   NADP+ + 5,12-Dihydroxy-6,8,10,14-Eicosatetraenoic Acid <-> H+ + NADPH + 5-Oxo-(6E,8Z,11Z,14Z)-Eicosatetraenoic Acid  (cytoplasm)
   Genes: Dhrs4 or Cbr1 or Cbr3

9. Glutathione Peroxidase (HMR_0963)
   2 Reduced Glutathione + 5(S)-Hydroperoxyeicosatetraenoic Acid -> H2O + Glutathione Disulfide (Oxidized Glutathione) + 5-Hydroxyeicosatetraenoate  (mitochondrion)
   Genes: Gpx7 or Prdx6 or Gpx8 or Gpx4 or Gpx2 or Gpx6 or Gpx3 or Gpx5 or Gpx1

10. Arachidonate 12-Lipoxygenase (RE3525M)
   Oxygen + 2 5-Hydroxyeicosatetraenoate -> 2 Leukotriene B4  (mitochondrion)

11. Leukotriene-B4 20-Monooxygenase (HMR_0981)
   Oxygen + H+ + NADPH + 5,12-Dihydroxy-6,8,10,14-Eicosatetraenoic Acid -> H2O + NADP+ + 5,12,20-Trihete  (cytoplasm)
   Genes: Cyp4f40 or Cyp4f39 or Cyp4f18 or Cyp4f15 or Cyp4f13

12. Arachidonate 15-Lipoxygenase (HMR_0985)
   Oxygen + Arachidonate -> 15S-Hydroperoxyeicosatetraenoate  (nucleus)
   Genes: Alox15 or Alox8

13. Arachidonate 15-Lipoxygenase (HMR_0986)
   Arachidonate + Oxygen -> 15S-Hydroperoxyeicosatetraenoate  (endoplasmic_reticulum)
   Genes: Alox15 or Alox8

14. Arachidonate 15-Lipoxygenase (HMR_0987)
   Oxygen + Arachidonate -> 15S-Hydroperoxyeicosatetraenoate  (peroxisome)
   Genes: Alox15 or Alox8

Genes: Cbr3, Cbr1, Cyp2d22, Cyp3a41b, Cyp3a11, Cyp3a41a, Cyp3a44, Cyp3a16, Cyp2c55, Cyp2e1, Cyp2j6, Cyp19a1, Cyp1b1, Cyp2c66, Cyp2c65, Cyp2c38, Cyp2c29, Cyp2c39, Cyp1a1, Cyp1a2, Cyp4b1, Cyp2u1, Cyp3a25, Cyp3a13, Cyp3a59, Cyp3a57, Cyp2s1, Cyp4f40, Cyp4f14, Cyp4x1, Cyp4f15, Cyp2b10, Cyp2f2, Cyp2a4, Cyp2a5, Gpx7, Prdx6, Gpx8, Gpx4, Gpx2, Gpx6, Gpx3, Gpx5, Gpx1, Cyp4f39, Cyp4f18, Cyp4f13, Alox15, Alox8, Dhrs4